# Cardiolipin Biosynthesis CL(8:0/11:0/i-14:0/21:0) (SMP0304740)

Organism: Mus musculus
Category: Metabolite Pathway / Metabolic

## Summary
Cardiolipin (CL) is an important component of the inner mitochondrial membrane where it constitutes about 20% of the total lipid composition. It is essential for the optimal function of numerous enzymes that are involved in mitochondrial energy metabolism (Wikipedia). Cardiolipin biosynthesis occurs mainly in the mitochondria, but there also exists an alternative synthesis route for CDP-diacylglycerol that takes place in the endoplasmic reticulum. This second route may supplement this pathway. All membrane-localized enzymes are coloured dark green in the image. First, dihydroxyacetone phosphate (or glycerone phosphate) from glycolysis is used by the cytosolic enzyme glycerol-3-phosphate dehydrogenase [NAD(+)] to synthesize sn-glycerol 3-phosphate. Second, the mitochondrial outer membrane enzyme glycerol-3-phosphate acyltransferase esterifies an acyl-group to the sn-1 position of sn-glycerol 3-phosphate to form 1-acyl-sn-glycerol 3-phosphate (lysophosphatidic acid or LPA). Third, the enzyme 1-acyl-sn-glycerol-3-phosphate acyltransferase converts LPA into phosphatidic acid (PA or 1,2-diacyl-sn-glycerol 3-phosphate) by esterifying an acyl-group to the sn-2 position of the glycerol backbone. PA is then transferred to the inner mitochondrial membrane to continue cardiolipin synthesis. Fourth, magnesium-dependent phosphatidate cytidylyltransferase catalyzes the conversion of PA into CDP-diacylglycerol. Fifth, CDP-diacylglycerol--glycerol-3-phosphate 3-phosphatidyltransferase synthesizes phosphatidylglycerophosphate (PGP). Sixth, phosphatidylglycerophosphatase and protein-tyrosine phosphatase dephosphorylates PGP to form phosphatidylglycerol (PG). Last, cardiolipin synthase catalyzes the synthesis of cardiolipin by transferring a phosphatidyl group from a second CDP-diacylglycerol to PG. It requires a divalent metal cation cofactor.

## Reactions among these elements
1. Dihydroxyacetone phosphate + NADH => Glycerol 3-phosphate + NAD; catalyst: Glycerol-3-phosphate dehydrogenase [NAD(+)], cytoplasmic (Gpd1)
2. Octanoyl-CoA + Glycerol 3-phosphate => Coenzyme A + LysoPA(8:0/0:0); catalyst: Glycerol-3-phosphate acyltransferase (Gpam)

## Proteins
Glycerol-3-phosphate dehydrogenase [NAD(+)], cytoplasmic (Gpd1, P13707); Glycerol-3-phosphate dehydrogenase [NAD(+)], cytoplasmic (Gpd1, Q5DTS5); 1-Acyl-sn-glycerol-3-phosphate acyltransferase epsilon (Agpat5, Q9D1E8); 1-acyl-sn-glycerol-3-phosphate acyltransferase epsilon (Agpat5, Q8CGN6); Phosphatidate cytidylyltransferase 2 (Cds2, Q99L43); Phosphatidate cytidylyltransferase 2 (Cds2, Q6NSU1); CDP-diacylglycerol--glycerol-3-phosphate 3-phosphatidyltransferase, mitochondrial (Pgs1, Q8BHF7); CDP-diacylglycerol--glycerol-3-phosphate 3-phosphatidyltransferase, mitochondrial (Pgs1, Q8R4R7); Phosphatidylglycerophosphatase and protein-tyrosine phosphatase 1 (Ptpmt1, Q66GT5); Phosphatidylglycerophosphatase and protein-tyrosine phosphatase 1 (Ptpmt1, Q9D622); Glycerol-3-phosphate acyltransferase; Cardiolipin synthase

## Genes in the diagram
Gpam, Crls1

## Metabolites
Coenzyme A; Cytidine monophosphate; Cytidine triphosphate; Dihydroxyacetone phosphate; Glycerol 3-phosphate; Hydrogen Ion; LysoPA(8:0/0:0); NAD; NADH; Octanoyl-CoA; PG(16:0/16:0); Phosphate; Pyrophosphate; Undecanoyl-CoA; Water

## References
PMID 3027100, PMID 3755721, PMID 3015943, PMID 1721057, PMID 16682971, PMID 16141072